A KEGG organism pathway
Organism: Methylophaga pinxianii (Prokaryotes > Bacteria > other Gammaproteobacteria > Methylophaga) (part 2 of 2)
Genes are placed on KEGG's reference pathway by orthology. The organism may not use every step.

## Further reactions
- Phenylpyruvate <=> L-Phenylalanine. L-Phenylalanine + 2-Oxoglutarate <=> Phenylpyruvate + L-Glutamate (R00694, EC 2.6.1.1, 2.6.1.9). Catalysed by aspartate aminotransferase: LGT42_011160; histidinol-phosphate aminotransferase: hisC.
- L-Arogenate <=> L-Phenylalanine. L-Arogenate <=> L-Phenylalanine + H2O + CO2 (R00691, EC 4.2.1.51). Catalysed by chorismate mutase / prephenate dehydratase: pheA.
- L-Glutamate + L-Cysteine => gamma-L-Glutamyl-L-cysteine. ATP + L-Glutamate + L-Cysteine <=> ADP + Orthophosphate + gamma-L-Glutamyl-L-cysteine (R00894, EC 6.3.2.2). Catalysed by glutamate---cysteine ligase: gshA (LGT42_002900).
- L-Histidine => Hercynine. L-Histidine + 3 S-Adenosyl-L-methionine + H+ <=> Hercynine + 3 S-Adenosyl-L-homocysteine (R01169, EC 2.1.1.44). Catalysed by L-histidine Nalpha-methyltransferase: egtD (LGT42_005005).
- trans,trans-Farnesyl diphosphate <=> di-trans,poly-cis-Undecaprenyl diphosphate. trans,trans-Farnesyl diphosphate + 8 Isopentenyl diphosphate <=> di-trans,poly-cis-Undecaprenyl diphosphate + 8 Diphosphate (R06447, EC 2.5.1.31). Catalysed by undecaprenyl diphosphate synthase: LGT42_012750.
- trans,trans-Farnesyl diphosphate <=> all-trans-Octaprenyl diphosphate. trans,trans-Farnesyl diphosphate + 5 Isopentenyl diphosphate <=> all-trans-Octaprenyl diphosphate + 5 Diphosphate (R09248, EC 2.5.1.90). Catalysed by octaprenyl-diphosphate synthase: ispB (LGT42_000235).
- S-Farnesyl protein <=> Protein C-terminal S-farnesyl-L-cysteine. S-Farnesyl protein + H2O <=> Protein C-terminal S-farnesyl-L-cysteine + Peptide (R09845, EC 3.4.24.84). Catalysed by STE24 endopeptidase: LGT42_003410.
- Acyl-carrier protein + Malonyl-CoA <=> Malonyl-[acyl-carrier protein]. Malonyl-CoA + Acyl-carrier protein <=> CoA + Malonyl-[acyl-carrier protein] (R01626, EC 2.3.1.39). Catalysed by [acyl-carrier-protein] S-malonyltransferase: fabD (LGT42_008560).
- Acetyl-CoA <=> Malonyl-CoA. ATP + Acetyl-CoA + HCO3- <=> ADP + Orthophosphate + Malonyl-CoA (R00742, EC 6.4.1.2). Catalysed by acetyl-CoA carboxylase, biotin carboxylase subunit: accC (LGT42_002185); acetyl-CoA carboxylase carboxyl transferase subunit alpha: LGT42_010535; acetyl-CoA carboxylase carboxyl transferase subunit beta: accD (LGT42_007435); acetyl-CoA carboxylase biotin carboxyl carrier protein: accB (LGT42_002190).
- Acetaldehyde <=> Acetate. Acetaldehyde + NAD+ + H2O <=> Acetate + NADH + H+ (R00710, EC 1.2.1.3). Catalysed by alcohol / (R,R)-butanediol / aldehyde dehydrogenase: LGT42_000655.
- Acetate <=> Acetyl-CoA. ATP + Acetate + CoA <=> AMP + Diphosphate + Acetyl-CoA (R00235, EC 6.2.1.1). Catalysed by acetyl-CoA synthetase: acs (LGT42_009095).
- Acetaldehyde <=> Acetate. Acetaldehyde + NADP+ + H2O <=> Acetate + NADPH + H+ (R00711, EC 1.2.1.-). Catalysed by aldehyde dehydrogenase: LGT42_009090.
- Malonyl-CoA <=> Dodecanoyl-[acyl-carrier protein]. Malonyl-CoA + Acetyl-CoA <=> Dodecanoyl-[acyl-carrier protein] (R11671). Catalysed by 3-oxoacyl-[acyl-carrier protein] reductase: fabG (LGT42_004610), fabG (LGT42_008565); enoyl-[acyl-carrier protein] reductase I: LGT42_007375; [acyl-carrier-protein] S-malonyltransferase: fabD.
- L-Aspartate <=> Oxaloacetate. L-Aspartate + 2-Oxoglutarate <=> Oxaloacetate + L-Glutamate (R00355, EC 2.6.1.1). Catalysed by aspartate aminotransferase: LGT42_011160.
- Phosphoenolpyruvate + Glycerone <=> Pyruvate + Glycerone phosphate (R01012, EC 2.7.1.121). Catalysed by phosphoenolpyruvate---glycerone phosphotransferase subunit DhaK: dhaK (LGT42_003305).
- Pyruvate <=> Phosphoenolpyruvate. ATP + Pyruvate + H2O <=> AMP + Phosphoenolpyruvate + Orthophosphate (R00199, EC 2.7.9.2). Catalysed by pyruvate, water dikinase: ppsA (LGT42_011535).
- Pyruvate <=> Phosphoenolpyruvate. ATP + Pyruvate <=> ADP + Phosphoenolpyruvate (R00200, EC 2.7.1.40). Catalysed by pyruvate kinase: pyk (LGT42_000305).
- Pyruvate <=> Acetyl-CoA. Pyruvate + CoA + NAD+ <=> Acetyl-CoA + CO2 + NADH + H+ (R00209, EC 1.2.1.104). Catalysed by pyruvate dehydrogenase E1 component: aceE (LGT42_008240); dihydrolipoyl dehydrogenase: lpdA; pyruvate dehydrogenase E2 component (dihydrolipoyllysine-residue acetyltransferase): aceF (LGT42_008245).
- 4-Coumarate <=> 4-Hydroxystyrene. 4-Coumarate <=> 4-Hydroxystyrene + CO2 (R02952, EC 4.1.1.102). Catalysed by flavin prenyltransferase: LGT42_013850.
- L-Tyrosine <=> 3-(4-Hydroxyphenyl)pyruvate. L-Tyrosine + 2-Oxoglutarate <=> 3-(4-Hydroxyphenyl)pyruvate + L-Glutamate (R00734, EC 2.6.1.1, 2.6.1.9). Catalysed by aspartate aminotransferase: LGT42_011160; histidinol-phosphate aminotransferase: hisC.
- Dimethylallyl diphosphate <=> tRNA containing 6-isopentenyladenosine. Dimethylallyl diphosphate + tRNA adenine <=> Diphosphate + tRNA containing 6-isopentenyladenosine (R01122, EC 2.5.1.75). Catalysed by tRNA dimethylallyltransferase: miaA (LGT42_006970).
- Dimethylallyl diphosphate <=> 1-Hydroxy-2-methyl-2-butenyl 4-diphosphate. Dimethylallyl diphosphate + 2 Oxidized ferredoxin + H2O <=> 1-Hydroxy-2-methyl-2-butenyl 4-diphosphate + 2 Reduced ferredoxin + 2 H+ (R08210, EC 1.17.7.4). Catalysed by 4-hydroxy-3-methylbut-2-en-1-yl diphosphate reductase: ispH.
- Menaquinone <=> Menaquinol. Menaquinone + H+ + NADH <=> Menaquinol + NAD+ (R02964, EC 1.6.5.2). Catalysed by NAD(P)H dehydrogenase (quinone): wrbA (LGT42_010910), wrbA (LGT42_012150).
- Phylloquinol <=> Phylloquinone. Phylloquinone + NADH + H+ <=> Phylloquinol + NAD+ (R03816, EC 1.6.5.2). Catalysed by NAD(P)H dehydrogenase (quinone): wrbA.
- 2-Oxoglutarate <=> Succinyl-CoA. 2-Oxoglutarate + CoA + NAD+ <=> Succinyl-CoA + CO2 + NADH + H+ (R08549, EC 1.2.1.105). Catalysed by dihydrolipoyl dehydrogenase: lpdA.
- L-Glutamate <=> 2-Oxoglutarate. 2 L-Glutamate + NADP+ <=> L-Glutamine + 2-Oxoglutarate + NADPH + H+ (R00114, EC 1.4.1.13). Catalysed by glutamate synthase (NADPH) large chain: gltB (LGT42_001695); glutamate synthase (NADPH) small chain: LGT42_001700.
- L-Glutamate <=> L-Glutamyl 5-phosphate. ATP + L-Glutamate <=> ADP + L-Glutamyl 5-phosphate (R00239, EC 2.7.2.11). Catalysed by glutamate 5-kinase: proB (LGT42_000215).
- L-Glutamate <=> N-Acetyl-L-glutamate. Acetyl-CoA + L-Glutamate <=> CoA + N-Acetyl-L-glutamate (R00259, EC 2.3.1.1). Catalysed by glutamate N-acetyltransferase / amino-acid N-acetyltransferase: argJ (LGT42_013140); amino-acid N-acetyltransferase: argA (LGT42_002925).
- N-Acetyl-L-glutamate <=> N-Acetyl-L-glutamate 5-phosphate. ATP + N-Acetyl-L-glutamate <=> ADP + N-Acetyl-L-glutamate 5-phosphate (R02649, EC 2.7.2.8). Catalysed by acetylglutamate kinase: argB (LGT42_014140).
- L-Glutamate + L-Aspartate 4-semialdehyde <=> 2-Oxoglutarate + L-2,4-Diaminobutanoate (R06977, EC 2.6.1.76). Catalysed by diaminobutyrate-2-oxoglutarate transaminase: ectB (LGT42_011080), LGT42_012480.
- Uroporphyrinogen I <=> Coproporphyrinogen I. Uroporphyrinogen I <=> Coproporphyrinogen I + 4 CO2 (R04972, EC 4.1.1.37). Catalysed by uroporphyrinogen decarboxylase: hemE.
- Heme <=> Biliverdin-IX-delta. Heme + 3 Reduced acceptor + 3 Oxygen <=> Biliverdin-IX-delta + CO + Fe2+ + 3 Acceptor + 3 H2O (R11816, EC 1.14.99.58). Catalysed by heme oxygenase (biliverdin-IX-beta and delta-forming): LGT42_002950.
- 3-Phospho-D-glycerate <=> 3-Phospho-D-glyceroyl phosphate. ATP + 3-Phospho-D-glycerate <=> ADP + 3-Phospho-D-glyceroyl phosphate (R01512, EC 2.7.2.3). Catalysed by phosphoglycerate kinase: LGT42_000310.
- L-Serine <=> Pyruvate. L-Serine <=> Pyruvate + Ammonia (R00220, EC 4.3.1.19). Catalysed by threonine dehydratase: ilvA (LGT42_005185).
- L-Serine <=> O-Phospho-L-serine. O-Phospho-L-serine + H2O <=> L-Serine + Orthophosphate (R00582, EC 3.1.3.3). Catalysed by phosphoserine phosphatase: serB (LGT42_007180).
- O-Phospho-L-serine <=> 3-Phosphonooxypyruvate. O-Phospho-L-serine + 2-Oxoglutarate <=> 3-Phosphonooxypyruvate + L-Glutamate (R04173, EC 2.6.1.52). Catalysed by phosphoserine aminotransferase: serC (LGT42_008180).
- L-Cystathionine <=> L-Homocysteine. L-Cystathionine + H2O <=> L-Homocysteine + Ammonia + Pyruvate (R01286, EC 4.4.1.13). Catalysed by cysteine-S-conjugate beta-lyase: LGT42_004405.
- L-Homocysteine <=> L-Methionine. 5-Methyltetrahydrofolate + L-Homocysteine <=> Tetrahydrofolate + L-Methionine (R00946, EC 2.1.1.13). Catalysed by 5-methyltetrahydrofolate--homocysteine methyltransferase: metH (LGT42_005065).
- 2-(2'-Methylthio)ethylmalic acid <=> 3-(2'-Methylthio)ethylmalic acid (R08620, EC 4.2.1.170). Catalysed by 3-isopropylmalate/(R)-2-methylmalate dehydratase large subunit: leuC.
- 2-Oxo-5-methylthiopentanoic acid <=> Homomethionine. 2-Oxo-5-methylthiopentanoic acid + L-Amino acid <=> Homomethionine + 2-Oxo acid (R08622, EC 2.6.1.-). Catalysed by branched-chain amino acid aminotransferase: LGT42_003005.
- L-Homocysteine <=> L-Methionine. 5-Methyltetrahydropteroyltri-L-glutamate + L-Homocysteine <=> Tetrahydropteroyltri-L-glutamate + L-Methionine (R04405, EC 2.1.1.14). Catalysed by 5-methyltetrahydropteroyltriglutamate--homocysteine methyltransferase: metE (LGT42_001300).
- 2-Phospho-D-glycerate <=> Phosphoenolpyruvate. 2-Phospho-D-glycerate <=> Phosphoenolpyruvate + H2O (R00658, EC 4.2.1.11). Catalysed by enolase 1/2/3: eno (LGT42_010515).
- 2-Phospho-D-glycerate <=> 3-Phospho-D-glycerate (R01518, EC 5.4.2.12). Catalysed by 2,3-bisphosphoglycerate-independent phosphoglycerate mutase: gpmI (LGT42_001270).
- Ammonia <=> L-Glutamine. L-Glutamine + H2O <=> L-Glutamate + Ammonia (R00256, EC 6.3.5.5). Catalysed by carbamoyl-phosphate synthase large subunit: carB; carbamoyl-phosphate synthase small subunit: carA.
- L-Proline <=> (S)-1-Pyrroline-5-carboxylate. L-Proline + NAD+ <=> (S)-1-Pyrroline-5-carboxylate + NADH + H+ (R01248, EC 1.5.1.2). Catalysed by pyrroline-5-carboxylate reductase: proC (LGT42_003550).
- L-Proline <=> (S)-1-Pyrroline-5-carboxylate. L-Proline + NADP+ <=> (S)-1-Pyrroline-5-carboxylate + NADPH + H+ (R01251, EC 1.5.1.2). Catalysed by pyrroline-5-carboxylate reductase: proC.
- CDP-diacylglycerol <=> Phosphatidylserine. CDP-diacylglycerol + L-Serine <=> CMP + Phosphatidylserine (R01800, EC 2.7.8.8). Catalysed by CDP-diacylglycerol---serine O-phosphatidyltransferase: pssA (LGT42_008420).
- Phosphatidylserine <=> Phosphatidylethanolamine. Phosphatidylserine <=> Phosphatidylethanolamine + CO2 (R02055, EC 4.1.1.65). Catalysed by phosphatidylserine decarboxylase: asd (LGT42_005350).
- Phosphatidylethanolamine <=> Phosphatidate. Phosphatidylethanolamine + H2O <=> Ethanolamine + Phosphatidate (R02051, EC 3.1.4.4). Catalysed by phospholipase D1/2: LGT42_000900.
- Phosphatidate <=> CDP-diacylglycerol. CTP + Phosphatidate <=> Diphosphate + CDP-diacylglycerol (R01799, EC 2.7.7.41). Catalysed by phosphatidate cytidylyltransferase: LGT42_012745.
- Phosphatidylcholine <=> Phosphatidate. Phosphatidylcholine + H2O <=> Phosphatidate + Choline (R01310, EC 3.1.4.4). Catalysed by phospholipase D1/2: LGT42_000900.
- Phosphatidate <=> 1-Acyl-sn-glycerol 3-phosphate. Phosphatidate + CoA <=> 1-Acyl-sn-glycerol 3-phosphate + Acyl-CoA (R02241, EC 2.3.1.51). Catalysed by 1-acyl-sn-glycerol-3-phosphate acyltransferase: LGT42_000060, LGT42_014205.
- 1,2-Diacyl-sn-glycerol <=> Phosphatidate. ATP + 1,2-Diacyl-sn-glycerol <=> ADP + Phosphatidate (R02240, EC 2.7.1.107). Catalysed by diacylglycerol kinase (ATP): LGT42_001730, LGT42_002305, LGT42_003680, LGT42_008680, LGT42_015125, LGT42_015340.
- Phosphatidylcholine <=> (9Z,12Z,15Z)-Octadecatrienoic acid. Phosphatidylcholine + H2O <=> 1-Acyl-sn-glycero-3-phosphocholine + (9Z,12Z,15Z)-Octadecatrienoic acid (R07859, EC 3.1.1.4). Catalysed by phospholipase A1/A2: LGT42_000530.
- Phosphatidylcholine <=> (9Z,12Z,15Z)-Octadecatrienoic acid. Phosphatidylcholine + H2O <=> 2-Acyl-sn-glycero-3-phosphocholine + (9Z,12Z,15Z)-Octadecatrienoic acid (R07860, EC 3.1.1.32). Catalysed by phospholipase A1/A2: LGT42_000530.
- ADP <=> ATP. ATP + NDP <=> ADP + Nucleoside triphosphate (R00331, EC 2.7.4.6). Catalysed by nucleoside-diphosphate kinase: ndk (LGT42_006840).
- L-Glutamate 5-semialdehyde <=> L-Glutamyl 5-phosphate. L-Glutamate 5-semialdehyde + Orthophosphate + NADP+ <=> L-Glutamyl 5-phosphate + NADPH + H+ (R03313, EC 1.2.1.41). Catalysed by glutamate-5-semialdehyde dehydrogenase: LGT42_012060.
- N-Acetyl-L-glutamate 5-semialdehyde <=> N-Acetyl-L-glutamate 5-phosphate. N-Acetyl-L-glutamate 5-semialdehyde + Orthophosphate + NADP+ <=> N-Acetyl-L-glutamate 5-phosphate + NADPH + H+ (R03443, EC 1.2.1.38). Catalysed by N-acetyl-gamma-glutamyl-phosphate reductase: argC (LGT42_002155).
- S-Adenosylmethioninamine + Putrescine <=> Spermidine. S-Adenosylmethioninamine + Putrescine <=> 5'-Methylthioadenosine + Spermidine (R01920, EC 2.5.1.16). Catalysed by spermidine synthase: LGT42_009835.
- sn-Glycerol 3-phosphate <=> Glycerone phosphate. sn-Glycerol 3-phosphate + NAD+ <=> Glycerone phosphate + NADH + H+ (R00842, EC 1.1.1.94). Catalysed by glycerol-3-phosphate dehydrogenase (NAD(P)+): LGT42_001245.
- sn-Glycerol 3-phosphate <=> Glycerone phosphate. sn-Glycerol 3-phosphate + NADP+ <=> Glycerone phosphate + NADPH + H+ (R00844, EC 1.1.1.94). Catalysed by glycerol-3-phosphate dehydrogenase (NAD(P)+): LGT42_001245.
- sn-Glycerol 3-phosphate <=> 1-Acyl-sn-glycerol 3-phosphate. Acyl phosphate + sn-Glycerol 3-phosphate <=> 1-Acyl-sn-glycerol 3-phosphate + Orthophosphate (R12241, EC 2.3.1.275). Catalysed by acyl phosphate:glycerol-3-phosphate acyltransferase: plsY (LGT42_001215).
- D-Ribulose 5-phosphate <=> D-Xylulose 5-phosphate (R01529, EC 5.1.3.1). Catalysed by ribulose-phosphate 3-epimerase: rpe (LGT42_009845).
- 2-Polyprenyl-6-methoxyphenol <=> 2-Polyprenyl-6-methoxy-1,4-benzoquinone. 2-Polyprenyl-6-methoxyphenol + Oxygen <=> 2-Polyprenyl-6-methoxy-1,4-benzoquinone + H2O (R08773, EC 1.14.13.-). Catalysed by 2-octaprenyl-6-methoxyphenol hydroxylase: ubiH.
- 2-Polyprenyl-6-methoxy-1,4-benzoquinone <=> 2-Polyprenyl-3-methyl-6-methoxy-1,4-benzoquinone. 2-Polyprenyl-6-methoxy-1,4-benzoquinone + S-Adenosyl-L-methionine <=> 2-Polyprenyl-3-methyl-6-methoxy-1,4-benzoquinone + S-Adenosyl-L-homocysteine (R08774). Catalysed by demethylmenaquinone methyltransferase / 2-methoxy-6-polyprenyl-1,4-benzoquinol methylase: ubiE.
- 2-Polyprenyl-3-methyl-6-methoxy-1,4-benzoquinone <=> 2-Polyprenyl-3-methyl-5-hydroxy-6-methoxy-1,4-benzoquinone. 2-Polyprenyl-3-methyl-6-methoxy-1,4-benzoquinone + Reduced acceptor + Oxygen <=> 2-Polyprenyl-3-methyl-5-hydroxy-6-methoxy-1,4-benzoquinone + Acceptor + H2O (R08775, EC 1.14.13.-). Catalysed by 3-demethoxyubiquinol 3-hydroxylase: coq7.
- D-Fructose 1,6-bisphosphate <=> Glycerone phosphate + D-Glyceraldehyde 3-phosphate (R01068, EC 4.1.2.13). Catalysed by fructose-bisphosphate aldolase, class II: fba (LGT42_000300).
- D-Glyceraldehyde 3-phosphate <=> Glycerone phosphate (R01015, EC 5.3.1.1). Catalysed by triosephosphate isomerase (TIM): tpiA (LGT42_005540).
- D-Glyceraldehyde 3-phosphate <=> 3-Phospho-D-glyceroyl phosphate. D-Glyceraldehyde 3-phosphate + Orthophosphate + NAD+ <=> 3-Phospho-D-glyceroyl phosphate + NADH + H+ (R01061, EC 1.2.1.12). Catalysed by glyceraldehyde 3-phosphate dehydrogenase (phosphorylating): gap (LGT42_000315).
- D-Glyceraldehyde 3-phosphate + D-Fructose 6-phosphate <=> D-Erythrose 4-phosphate + D-Xylulose 5-phosphate. D-Fructose 6-phosphate + D-Glyceraldehyde 3-phosphate <=> D-Erythrose 4-phosphate + D-Xylulose 5-phosphate (R01067, EC 2.2.1.1). Catalysed by transketolase: tkt (LGT42_000320).
- D-Glyceraldehyde 3-phosphate + Sedoheptulose 7-phosphate <=> D-Xylulose 5-phosphate + D-Ribose 5-phosphate. Sedoheptulose 7-phosphate + D-Glyceraldehyde 3-phosphate <=> D-Ribose 5-phosphate + D-Xylulose 5-phosphate (R01641, EC 2.2.1.1). Catalysed by transketolase: tkt.
- D-Ribose 5-phosphate <=> 5-Phospho-alpha-D-ribose 1-diphosphate. ATP + D-Ribose 5-phosphate <=> AMP + 5-Phospho-alpha-D-ribose 1-diphosphate (R01049, EC 2.7.6.1). Catalysed by ribose-phosphate pyrophosphokinase: LGT42_000550, LGT42_015180.
- D-Ribose 5-phosphate <=> D-Ribulose 5-phosphate (R01056, EC 5.3.1.6). Catalysed by ribose 5-phosphate isomerase A: rpiA (LGT42_005180), rpiA (LGT42_006505).
- D-Glyceraldehyde 3-phosphate + Sedoheptulose 7-phosphate <=> D-Erythrose 4-phosphate + D-Fructose 6-phosphate. Sedoheptulose 7-phosphate + D-Glyceraldehyde 3-phosphate <=> D-Erythrose 4-phosphate + D-Fructose 6-phosphate (R08575, EC 2.2.1.2). Catalysed by transaldolase: LGT42_003285.
- D-Fructose 6-phosphate <=> D-Fructose 1,6-bisphosphate. D-Fructose 1,6-bisphosphate + H2O <=> D-Fructose 6-phosphate + Orthophosphate (R00762, EC 3.1.3.11). Catalysed by fructose-1,6-bisphosphatase I: LGT42_001505.
- 2-Oxoadipate <=> Glutaryl-CoA. 2-Oxoadipate + CoA + NAD+ <=> Glutaryl-CoA + CO2 + NADH + H+ (R01933, EC 1.2.1.-). Catalysed by dihydrolipoyl dehydrogenase: lpdA.
- Indole <=> L-Tryptophan. L-Serine + Indole <=> L-Tryptophan + H2O (R00674, EC 4.2.1.20). Catalysed by tryptophan synthase alpha chain: trpA; tryptophan synthase beta chain: trpB.
- Urea <=> Urea-1-carboxylate. ATP + Urea + HCO3- <=> ADP + Orthophosphate + Urea-1-carboxylate (R00774, EC 6.3.4.6). Catalysed by urea/guanidine carboxylase: uca (LGT42_000140).
- Urea-1-carboxylate <=> CO2. Urea-1-carboxylate + H2O <=> 2 CO2 + 2 Ammonia (R00005, EC 3.5.1.54). Catalysed by allophanate hydrolase: atzF (LGT42_000145).
- L-Arginine <=> Agmatine. L-Arginine <=> Agmatine + CO2 (R00566, EC 4.1.1.19). Catalysed by arginine decarboxylase: speA (LGT42_007705).
- Agmatine <=> N1-[(S)-3-amino-3-carboxypropyl]agmatine. N1-[(S)-3-amino-3-carboxypropyl]agmatine + NADP+ + H2O <=> Agmatine + L-Aspartate 4-semialdehyde + NADPH + H+ (R13291, EC 1.5.1.55). Catalysed by carboxyaminopropylagmatine dehydrogenase: LGT42_007710.
- N1-[(S)-3-amino-3-carboxypropyl]agmatine <=> N1-(3-Aminopropyl)agmatine. N1-[(S)-3-amino-3-carboxypropyl]agmatine <=> N1-(3-Aminopropyl)agmatine + CO2 (R13284, EC 4.1.1.127). Catalysed by carboxyaminopropylagmatine decarboxylase: nspC (LGT42_007715).
- N1-(3-Aminopropyl)agmatine <=> Spermidine. N1-(3-Aminopropyl)agmatine + H2O <=> Spermidine + Urea (R10347, EC 3.5.3.24). Catalysed by N1-aminopropylagmatine ureohydrolase: speB (LGT42_007720).
- Prephenate <=> 3-(4-Hydroxyphenyl)pyruvate. Prephenate + NAD+ <=> 3-(4-Hydroxyphenyl)pyruvate + CO2 + NADH + H+ (R01728, EC 1.3.1.12). Catalysed by prephenate dehydrogenase: LGT42_011830.
- Isocitrate <=> Oxalosuccinate. Isocitrate + NADP+ <=> Oxalosuccinate + NADPH + H+ (R01899, EC 1.1.1.42). Catalysed by isocitrate dehydrogenase: icd (LGT42_008315).
- Oxalosuccinate <=> 2-Oxoglutarate. Oxalosuccinate <=> 2-Oxoglutarate + CO2 (R00268, EC 1.1.1.42). Catalysed by isocitrate dehydrogenase: icd.
- (S)-Malate <=> Oxaloacetate. (S)-Malate + Quinone <=> Oxaloacetate + Hydroquinone (R00361, EC 1.1.5.4). Catalysed by malate dehydrogenase (quinone): LGT42_007270.
- (S)-Malate <=> Fumarate. (S)-Malate <=> Fumarate + H2O (R01082, EC 4.2.1.2). Catalysed by fumarate hydratase, class I: LGT42_007135; fumarate hydratase, class II: LGT42_009510.
- D-Glucose 1-phosphate <=> alpha-D-Glucose 6-phosphate (R00959, EC 5.4.2.2). Catalysed by phosphoglucomutase: LGT42_008475; phosphomannomutase / phosphoglucomutase: LGT42_014145.
- alpha-D-Glucose 6-phosphate <=> beta-D-Glucose 6-phosphate (R02739, EC 5.1.3.15, 5.3.1.9). Catalysed by glucose-6-phosphate 1-epimerase: LGT42_008325; glucose-6-phosphate isomerase: pgi (LGT42_006870).
- beta-D-Glucose 6-phosphate <=> D-Glucono-1,5-lactone 6-phosphate. beta-D-Glucose 6-phosphate + NADP+ <=> D-Glucono-1,5-lactone 6-phosphate + NADPH + H+ (R02736, EC 1.1.1.363, 1.1.1.49). Catalysed by glucose-6-phosphate 1-dehydrogenase: zwf (LGT42_005355).
- D-Glucono-1,5-lactone 6-phosphate <=> 6-Phospho-D-gluconate. D-Glucono-1,5-lactone 6-phosphate + H2O <=> 6-Phospho-D-gluconate (R02035, EC 3.1.1.31). Catalysed by 6-phosphogluconolactonase: pgl (LGT42_005195).
- 6-Phospho-D-gluconate <=> D-Ribulose 5-phosphate. 6-Phospho-D-gluconate + NADP+ <=> D-Ribulose 5-phosphate + CO2 + NADPH + H+ (R01528, EC 1.1.1.44). Catalysed by 6-phosphogluconate dehydrogenase: gnd (LGT42_003930), gnd (LGT42_009435).
- 6-Phospho-D-gluconate <=> D-Ribulose 5-phosphate. 6-Phospho-D-gluconate + NAD+ <=> D-Ribulose 5-phosphate + CO2 + NADH + H+ (R10221, EC 1.1.1.343). Catalysed by 6-phosphogluconate dehydrogenase: gnd.
- beta-D-Glucose 6-phosphate <=> D-Glucono-1,5-lactone 6-phosphate. beta-D-Glucose 6-phosphate + NAD+ <=> D-Glucono-1,5-lactone 6-phosphate + NADH + H+ (R10907, EC 1.1.1.363). Catalysed by glucose-6-phosphate 1-dehydrogenase: zwf.
- alpha-D-Glucose 6-phosphate <=> beta-D-Fructose 6-phosphate (R02740, EC 5.3.1.9). Catalysed by glucose-6-phosphate isomerase: pgi.
- alpha-D-Glucose 6-phosphate <=> D-Fructose 6-phosphate (R13199, EC 5.3.1.9). Catalysed by glucose-6-phosphate isomerase: pgi.
- D-Glucose 1-phosphate <=> D-Glucose 6-phosphate (R08639, EC 5.4.2.2). Catalysed by phosphoglucomutase: LGT42_008475; phosphomannomutase / phosphoglucomutase: LGT42_014145.
- D-Glucose 6-phosphate <=> D-Glucose. ATP + D-Glucose <=> ADP + D-Glucose 6-phosphate (R00299, EC 2.7.1.2). Catalysed by glucokinase: glk (LGT42_005200).
- D-Glucose 6-phosphate <=> D-Fructose 6-phosphate (R00771, EC 5.3.1.9). Catalysed by glucose-6-phosphate isomerase: pgi.
- 1D-myo-Inositol 3-phosphate <=> myo-Inositol. 1D-myo-Inositol 3-phosphate + H2O <=> myo-Inositol + Orthophosphate (R01187, EC 3.1.3.25). Catalysed by myo-inositol-1(or 4)-monophosphatase: suhB (LGT42_011690), LGT42_014275.
- Starch <=> D-Glucose 1-phosphate. Starch + Orthophosphate <=> Amylose + D-Glucose 1-phosphate (R02111, EC 2.4.1.1). Catalysed by glycogen phosphorylase: LGT42_003805, glgP (LGT42_014590); 4-alpha-glucanotransferase: malQ (LGT42_006890).
- L-Homoserine <=> O-Succinyl-L-homoserine. Succinyl-CoA + L-Homoserine <=> CoA + O-Succinyl-L-homoserine (R01777, EC 2.3.1.46). Catalysed by homoserine O-acetyltransferase/O-succinyltransferase: LGT42_003540.
- Succinate <=> Succinyl-CoA. ATP + Succinate + CoA <=> ADP + Orthophosphate + Succinyl-CoA (R00405, EC 6.2.1.5). Catalysed by succinyl-CoA synthetase alpha subunit: sucD (LGT42_011720); succinyl-CoA synthetase beta subunit: sucC (LGT42_011725).
- Succinate <=> Fumarate. Quinone + Succinate <=> Hydroquinone + Fumarate (R02164, EC 1.3.5.1). Catalysed by succinate dehydrogenase flavoprotein subunit: LGT42_010380; succinate dehydrogenase iron-sulfur subunit: LGT42_010375; succinate dehydrogenase cytochrome b subunit: LGT42_010385.
- L-Threonine <=> 2-Oxobutanoate. L-Threonine <=> 2-Oxobutanoate + Ammonia (R00996, EC 4.3.1.19). Catalysed by threonine dehydratase: ilvA.
- Fe-coproporphyrin III <=> Coproporphyrin III. Fe-coproporphyrin III + 2 H+ <=> Coproporphyrin III + Fe2+ (R11329, EC 4.99.1.9). Catalysed by protoporphyrin/coproporphyrin ferrochelatase: hemH.
- Aminofructose 6-phosphate <=> Iminoerythrose 4-phosphate. Aminofructose 6-phosphate + D-Ribose 5-phosphate <=> Iminoerythrose 4-phosphate + Sedoheptulose 7-phosphate (R06590, EC 2.2.1.1). Catalysed by transketolase: tkt.
- AMP <=> ADP. ATP + AMP <=> 2 ADP (R00127, EC 2.7.4.3). Catalysed by adenylate kinase: LGT42_005090.
- IMP <=> 1-(5'-Phosphoribosyl)-5-formamido-4-imidazolecarboxamide. IMP + H2O <=> 1-(5'-Phosphoribosyl)-5-formamido-4-imidazolecarboxamide (R01127, EC 3.5.4.10). Catalysed by phosphoribosylaminoimidazolecarboxamide formyltransferase / IMP cyclohydrolase: purH (LGT42_002165).
- IMP <=> Xanthosine 5'-phosphate. IMP + NAD+ + H2O <=> Xanthosine 5'-phosphate + NADH + H+ (R01130, EC 1.1.1.205). Catalysed by IMP dehydrogenase: guaB (LGT42_003955).
- Xanthosine 5'-phosphate <=> Xanthine. Xanthosine 5'-phosphate + Diphosphate <=> Xanthine + 5-Phospho-alpha-D-ribose 1-diphosphate (R02142, EC 2.4.2.8). Catalysed by hypoxanthine phosphoribosyltransferase: LGT42_012260.
- Xanthosine 5'-phosphate <=> Xanthosine. Xanthosine 5'-phosphate + H2O <=> Xanthosine + Orthophosphate (R02719, EC 3.1.3.5). Catalysed by 5'-nucleotidase: LGT42_008490; 5'/3'-nucleotidase: surE (LGT42_004430).
- Xanthosine <=> Xanthine. Xanthosine + Orthophosphate <=> Xanthine + alpha-D-Ribose 1-phosphate (R02297, EC 2.4.2.1). Catalysed by purine/pyrimidine-nucleoside phosphorylase: LGT42_006285.
- Sulfate <=> Adenylyl sulfate. ATP + Sulfate <=> Diphosphate + Adenylyl sulfate (R00529, EC 2.7.7.4). Catalysed by sulfate adenylyltransferase subunit 1: cysN (LGT42_013460); sulfate adenylyltransferase subunit 2: cysD (LGT42_013465).
- Ethanol <=> Acetaldehyde. Ethanol + NADP+ <=> Acetaldehyde + NADPH + H+ (R00746, EC 1.1.1.2). Catalysed by alcohol/geraniol dehydrogenase (NADP+): LGT42_010985; alcohol dehydrogenase (NADP+): LGT42_008760.
- Ethanol <=> Acetaldehyde. Ethanol + NAD+ <=> Acetaldehyde + NADH + H+ (R00754, EC 1.1.1.1). Catalysed by alcohol / (R,R)-butanediol / aldehyde dehydrogenase: LGT42_000655.
- 5-Phosphoribosylamine <=> 5-Phospho-alpha-D-ribose 1-diphosphate. 5-Phosphoribosylamine + Diphosphate + L-Glutamate <=> L-Glutamine + 5-Phospho-alpha-D-ribose 1-diphosphate + H2O (R01072, EC 2.4.2.14). Catalysed by amidophosphoribosyltransferase: purF (LGT42_008535).
- L-Leucine <=> 4-Methyl-2-oxopentanoate. L-Leucine + 2-Oxoglutarate <=> 4-Methyl-2-oxopentanoate + L-Glutamate (R01090, EC 2.6.1.42). Catalysed by branched-chain amino acid aminotransferase: LGT42_003005.
- beta-D-Glucose <=> beta-D-Glucose 6-phosphate. ATP + beta-D-Glucose <=> ADP + beta-D-Glucose 6-phosphate (R01600, EC 2.7.1.2). Catalysed by glucokinase: glk.
- Apo-[acyl-carrier protein] <=> Acyl-carrier protein. CoA + Apo-[acyl-carrier protein] <=> Adenosine 3',5'-bisphosphate + Acyl-carrier protein (R01625, EC 2.7.8.7). Catalysed by holo-[acyl-carrier protein] synthase: acpS (LGT42_011570).
- alpha-D-Glucose <=> alpha-D-Glucose 6-phosphate. ATP + alpha-D-Glucose <=> ADP + alpha-D-Glucose 6-phosphate (R01786, EC 2.7.1.2). Catalysed by glucokinase: glk.
- N-Acetylornithine <=> N-Acetyl-L-glutamate 5-semialdehyde. N-Acetylornithine + 2-Oxoglutarate <=> N-Acetyl-L-glutamate 5-semialdehyde + L-Glutamate (R02283, EC 2.6.1.11). Catalysed by acetylornithine/N-succinyldiaminopimelate aminotransferase: LGT42_008445.
- (R,R)-Butane-2,3-diol <=> (R)-Acetoin. (R,R)-Butane-2,3-diol + NAD+ <=> (R)-Acetoin + NADH + H+ (R02946, EC 1.1.1.4). Catalysed by alcohol / (R,R)-butanediol / aldehyde dehydrogenase: LGT42_000655.
- 5-Phosphoribosylamine <=> 5'-Phosphoribosylglycinamide. ATP + 5-Phosphoribosylamine + Glycine <=> ADP + Orthophosphate + 5'-Phosphoribosylglycinamide (R04144, EC 6.3.4.13). Catalysed by phosphoribosylamine---glycine ligase: purD (LGT42_000600).
- 5'-Phosphoribosylglycinamide <=> 5'-Phosphoribosyl-N-formylglycinamide. 10-Formyltetrahydrofolate + 5'-Phosphoribosylglycinamide <=> Tetrahydrofolate + 5'-Phosphoribosyl-N-formylglycinamide (R04325, EC 2.1.2.2). Catalysed by phosphoribosylglycinamide formyltransferase 1: purN (LGT42_008340).
- 5'-Phosphoribosyl-N-formylglycinamide <=> 2-(Formamido)-N1-(5'-phosphoribosyl)acetamidine. ATP + 5'-Phosphoribosyl-N-formylglycinamide + L-Glutamine + H2O <=> ADP + Orthophosphate + 2-(Formamido)-N1-(5'-phosphoribosyl)acetamidine + L-Glutamate (R04463, EC 6.3.5.3). Catalysed by phosphoribosylformylglycinamidine synthase: purL (LGT42_007795).
- 2-(Formamido)-N1-(5'-phosphoribosyl)acetamidine <=> Aminoimidazole ribotide. ATP + 2-(Formamido)-N1-(5'-phosphoribosyl)acetamidine <=> ADP + Orthophosphate + Aminoimidazole ribotide (R04208, EC 6.3.3.1). Catalysed by phosphoribosylformylglycinamidine cyclo-ligase: purM (LGT42_008345).
- Aminoimidazole ribotide <=> 5-Carboxyamino-1-(5-phospho-D-ribosyl)imidazole. ATP + Aminoimidazole ribotide + HCO3- <=> ADP + Orthophosphate + 5-Carboxyamino-1-(5-phospho-D-ribosyl)imidazole (R07404, EC 6.3.4.18). Catalysed by 5-(carboxyamino)imidazole ribonucleotide synthase: LGT42_001685.
- 5-Carboxyamino-1-(5-phospho-D-ribosyl)imidazole <=> 1-(5-Phospho-D-ribosyl)-5-amino-4-imidazolecarboxylate (R07405, EC 5.4.99.18). Catalysed by 5-(carboxyamino)imidazole ribonucleotide mutase: purE (LGT42_001690).
- 1-(5-Phospho-D-ribosyl)-5-amino-4-imidazolecarboxylate <=> 1-(5'-Phosphoribosyl)-5-amino-4-(N-succinocarboxamide)-imidazole. ATP + 1-(5-Phospho-D-ribosyl)-5-amino-4-imidazolecarboxylate + L-Aspartate <=> ADP + Orthophosphate + 1-(5'-Phosphoribosyl)-5-amino-4-(N-succinocarboxamide)-imidazole (R04591, EC 6.3.2.6). Catalysed by phosphoribosylaminoimidazole-succinocarboxamide synthase: LGT42_007675.
- 1-(5'-Phosphoribosyl)-5-amino-4-(N-succinocarboxamide)-imidazole <=> 1-(5'-Phosphoribosyl)-5-amino-4-imidazolecarboxamide. 1-(5'-Phosphoribosyl)-5-amino-4-(N-succinocarboxamide)-imidazole <=> Fumarate + 1-(5'-Phosphoribosyl)-5-amino-4-imidazolecarboxamide (R04559, EC 4.3.2.2). Catalysed by adenylosuccinate lyase: purB (LGT42_008285).
- 1-(5'-Phosphoribosyl)-5-amino-4-imidazolecarboxamide <=> 1-(5'-Phosphoribosyl)-5-formamido-4-imidazolecarboxamide. 10-Formyltetrahydrofolate + 1-(5'-Phosphoribosyl)-5-amino-4-imidazolecarboxamide <=> Tetrahydrofolate + 1-(5'-Phosphoribosyl)-5-formamido-4-imidazolecarboxamide (R04560, EC 2.1.2.3). Catalysed by phosphoribosylaminoimidazolecarboxamide formyltransferase / IMP cyclohydrolase: purH.
- 2-Octaprenyl-6-methoxy-1,4-benzoquinone <=> 2-Octaprenyl-3-methyl-6-methoxy-1,4-benzoquinone. 2-Octaprenyl-6-methoxy-1,4-benzoquinone + S-Adenosyl-L-methionine <=> 2-Octaprenyl-3-methyl-6-methoxy-1,4-benzoquinone + S-Adenosyl-L-homocysteine (R04990). Catalysed by demethylmenaquinone methyltransferase / 2-methoxy-6-polyprenyl-1,4-benzoquinol methylase: ubiE.
- 2-Octaprenyl-3-methyl-5-hydroxy-6-methoxy-1,4-benzoquinone <=> Ubiquinone-8. 2-Octaprenyl-3-methyl-5-hydroxy-6-methoxy-1,4-benzoquinone + S-Adenosyl-L-methionine <=> Ubiquinone-8 + S-Adenosyl-L-homocysteine (R05614, EC 2.1.1.64). Catalysed by 2-polyprenyl-6-hydroxyphenyl methylase / 3-demethylubiquinone-9 3-methyltransferase: ubiG.
- Ethanol <=> Acetaldehyde. Ethanol + 2 Ferricytochrome cL <=> Acetaldehyde + 2 Ferrocytochrome cL + 2 H+ (R09127, EC 1.1.2.7). Catalysed by methanol dehydrogenase (cytochrome c) subunit 1: LGT42_000430; methanol dehydrogenase (cytochrome c) subunit 2: LGT42_000445.
- UDP-glucose <=> D-Glucose 1-phosphate. UTP + D-Glucose 1-phosphate <=> Diphosphate + UDP-glucose (R00289, EC 2.7.7.9). Catalysed by UTP--glucose-1-phosphate uridylyltransferase: galU (LGT42_011490), galU (LGT42_011520).
- D-Fructose <=> D-Fructose 6-phosphate. ATP + D-Fructose <=> ADP + D-Fructose 6-phosphate (R00760, EC 2.7.1.4). Catalysed by fructokinase: LGT42_010350.
- UDP-glucose <=> Sucrose 6'-phosphate. UDP-glucose + D-Fructose 6-phosphate <=> UDP + Sucrose 6'-phosphate (R00766, EC 2.4.1.14). Catalysed by sucrose-phosphate synthase: LGT42_010360.
- Prephytoene diphosphate <=> all-trans-Phytoene + Diphosphate (R07270, EC 2.5.1.32). Catalysed by 15-cis-phytoene synthase: hpnD.
- Enzyme N6-(dihydrolipoyl)lysine + NAD+ <=> Enzyme N6-(lipoyl)lysine + NADH + H+ (R07618, EC 1.8.1.4). Catalysed by dihydrolipoyl dehydrogenase: lpdA.

## Other genes on the map
- plsX (LGT42_008550): phosphate acyltransferase PlsX [K03621; EC 2.3.1.274]

This pathway is Biosynthesis of secondary metabolites - Methylophaga pinxianii.
KEGG pathway mpin01110

## Modules complete in this genome
- Valine/isoleucine biosynthesis, pyruvate => valine / 2-oxobutanoate => isoleucine (M00019)
- Cysteine biosynthesis, serine => cysteine (M00021)
- Shikimate pathway, phosphoenolpyruvate + erythrose-4P => chorismate (M00022)
- Tryptophan biosynthesis, chorismate => tryptophan (M00023)
- Histidine biosynthesis, PRPP => histidine (M00026)
- Threonine biosynthesis, aspartate => homoserine => threonine (M00018)
- Heme biosynthesis, plants and bacteria, glutamate => heme (M00121)
- Leucine biosynthesis, 2-oxoisovalerate => 2-oxoisocaproate (M00432)
- Siroheme biosynthesis, glutamyl-tRNA => siroheme (M00846)
- dTDP-L-Rha biosynthesis, Glc-1P => dTDP-L-Rha (M00793)
